cholesterol degradation to androstenedione I (cholesterol oxidase) in an organism or community that the file does not name
Subsystem of GCA_023347275.1 (dienerlab/2026_strain_course), a genome-scale metabolic model of an organism or community that the file does not name. It holds 41 reactions and 2 genes.

1. Succinyl-CoA:acetyl-CoA C-acyltransferase, EC 2.3.1.16, 2.3.1.9
   CoA + 3-Oxoadipyl-CoA => Acetyl-CoA + Succinyl-CoA  (cytosol)
   Genes: CP094468_1_797

2. acetyl-CoA:propanoyl-CoA 2-C-acetyltransferase, EC 2.3.1.16, 2.3.1.9
   Acetyl-CoA + Propionyl-CoA <=> CoA + 2-Methylacetoacetyl-CoA  (cytosol)
   Genes: CP094468_1_797

3. butanoyl-CoA:acetyl-CoA C-butanoyltransferase, EC 2.3.1.16, 2.3.1.9
   Acetyl-CoA + Butyryl-CoA <=> CoA + 3-Oxohexanoyl-CoA  (cytosol)
   Genes: CP094468_1_797

4. (S)-Hydroxyhexanoyl-CoA:NAD+ oxidoreductase, EC 1.1.1.35
   NAD + (S)-Hydroxyhexanoyl-CoA <=> H+ + NADH + 3-Oxohexanoyl-CoA  (cytosol)
   Genes: CP094468_1_799

5. Octanoyl-CoA:acetyl-CoA C-acyltransferase, EC 2.3.1.16, 2.3.1.9
   Acetyl-CoA + Octanoyl-CoA <=> CoA + 3-Oxodecanoyl-CoA  (cytosol)
   Genes: CP094468_1_797

6. (S)-Hydroxydecanoyl-CoA:NAD+ oxidoreductase, EC 1.1.1.35
   NAD + (S)-Hydroxydecanoyl-CoA <=> H+ + NADH + 3-Oxodecanoyl-CoA  (cytosol)
   Genes: CP094468_1_799

7. myristoyl-CoA:acetylCoA C-myristoyltransferase, EC 2.3.1.16, 2.3.1.9
   Acetyl-CoA + Myristoyl-CoA <=> CoA + 3-Oxopalmitoyl-CoA  (cytosol)
   Genes: CP094468_1_797

8. (S)-3-Hydroxyhexadecanoyl-CoA:NAD+ oxidoreductase, EC 1.1.1.35
   NAD + (S)-3-Hydroxyhexadecanoyl-CoA <=> H+ + NADH + 3-Oxopalmitoyl-CoA  (cytosol)
   Genes: CP094468_1_799

9. Decanoyl-CoA:acetyl-CoA C-acyltransferase, EC 2.3.1.16, 2.3.1.9
   Acetyl-CoA + Decanoyl-CoA <=> CoA + 3-Oxododecanoyl-CoA  (cytosol)
   Genes: CP094468_1_797

10. (S)-3-Hydroxydodecanoyl-CoA:NAD+ oxidoreductase, EC 1.1.1.35
   NAD + (S)-3-Hydroxydodecanoyl-CoA <=> H+ + NADH + 3-Oxododecanoyl-CoA  (cytosol)
   Genes: CP094468_1_799

11. Hexanoyl-CoA:acetyl-CoA C-acyltransferase, EC 2.3.1.16, 2.3.1.9
   Acetyl-CoA + Hexanoyl-CoA <=> CoA + 3-Oxooctanoyl-CoA  (cytosol)
   Genes: CP094468_1_797

12. (S)-Hydroxyoctanoyl-CoA:NAD+ oxidoreductase, EC 1.1.1.35
   NAD + (S)-Hydroxyoctanoyl-CoA <=> H+ + NADH + 3-Oxooctanoyl-CoA  (cytosol)
   Genes: CP094468_1_799

13. rxn03796, EC 2.3.1.16, 2.3.1.9
   CoA + Benzoyl acetyl-CoA <=> H+ + Acetyl-CoA + Benzoyl-CoA  (cytosol)
   Genes: CP094468_1_797

14. Acyl-CoA:acetyl-CoA C-acyltransferase, EC 2.3.1.16, 2.3.1.9
   Acetyl-CoA + Acyl-CoA <=> CoA + 3-Oxoacyl-CoA  (cytosol)
   Genes: CP094468_1_797

15. (3S)-3-Hydroxyacyl-CoA:NAD+ oxidoreductase, EC 1.1.1.35
   NAD + (S)-3-Hydroxyacyl-CoA <=> H+ + NADH + 3-Oxoacyl-CoA  (cytosol)
   Genes: CP094468_1_799

16. Lauroyl-CoA:acetyl-CoA C-acyltransferase, EC 2.3.1.16, 2.3.1.9
   Acetyl-CoA + Lauroyl-CoA <=> CoA + 3-Oxotetradecanoyl-CoA  (cytosol)
   Genes: CP094468_1_797

17. (S)-3-Hydroxytetradecanoyl-CoA:NAD+ oxidoreductase, EC 1.1.1.35
   H+ + NADH + 3-Oxotetradecanoyl-CoA => NAD + (S)-3-Hydroxytetradecanoyl-CoA  (cytosol)
   Genes: CP094468_1_799

18. rxn07681, EC 2.3.1.16, 2.3.1.9
   Acetyl-CoA + OPC6-CoA <=> CoA + 3-Oxo-OPC8-CoA  (cytosol)
   Genes: CP094468_1_797

19. rxn07680, EC 1.1.1.35
   NAD + 3-Hydroxy-OPC8-CoA <=> H+ + NADH + 3-Oxo-OPC8-CoA  (cytosol)
   Genes: CP094468_1_799

20. rxn07685, EC 2.3.1.16, 2.3.1.9
   Acetyl-CoA + OPC4-CoA <=> CoA + 3-Oxo-OPC6-CoA  (cytosol)
   Genes: CP094468_1_797

21. rxn07684, EC 1.1.1.35
   NAD + 3-Hydroxy-OPC6-CoA <=> H+ + NADH + 3-Oxo-OPC6-CoA  (cytosol)
   Genes: CP094468_1_799

22. rxn07689, EC 2.3.1.16, 2.3.1.9
   Acetyl-CoA + (+)-7-Isojasmonic acid CoA <=> CoA + 3-Oxo-OPC4-CoA  (cytosol)
   Genes: CP094468_1_797

23. rxn07688, EC 1.1.1.35
   NAD + 3-Hydroxy-OPC4-CoA <=> H+ + NADH + 3-Oxo-OPC4-CoA  (cytosol)
   Genes: CP094468_1_799

24. rxn07727, EC 2.3.1.16, 2.3.1.9
   Acetyl-CoA + (4Z,7Z,10Z,13Z,16Z,19Z)-Docosahexaenoyl-CoA <=> CoA + (6Z,9Z,12Z,15Z,18Z,21Z)-3-Oxotetracosahexa-6,9,12,15,18,21-enoyl-CoA  (cytosol)
   Genes: CP094468_1_797

25. rxn07743, EC 2.3.1.16, 2.3.1.9
   Acetyl-CoA + (4Z,7Z,10Z,13Z,16Z)-Docosapentaenoyl-CoA <=> CoA + (6Z,9Z,12Z,15Z,18Z)-3-Oxotetracosapenta-6,9,12,15,18-enoyl-CoA  (cytosol)
   Genes: CP094468_1_797

26. 7-methyl-3-oxo-6-octenoyl-CoA:acetyl-CoA C-acyltransferase, EC 2.3.1.16, 2.3.1.9
   CoA + 7-Methyl-3-oxo-6-octenoyl-CoA <=> Acetyl-CoA + 5-Methylhex-4-enoyl-CoA  (cytosol)
   Genes: CP094468_1_797

27. 3-methylcrotonyl-CoA:acetyl-CoA C-acyltransferase, EC 2.3.1.16, 2.3.1.9
   CoA + 5-Methyl-3-oxo-4-hexenoyl-CoA <=> H+ + Acetyl-CoA + Dimethylacryloyl-CoA  (cytosol)
   Genes: CP094468_1_797

28. (S)-3-Hydroxybutanoyl-CoA:NAD+ oxidoreductase, EC 1.1.1.35
   NAD + (S)-3-Hydroxybutyryl-CoA <=> H+ + NADH + Acetoacetyl-CoA  (cytosol)
   Genes: CP094468_1_799

29. 3alpha,7alpha,24-trihydroxy-5beta-cholestanoyl-CoA:NAD+ oxidoreductase, EC 1.1.1.35
   NAD + 3alpha,7alpha,24-Trihydroxy-5beta-cholestanoyl-CoA <=> H+ + NADH + 3alpha,7alpha-Dihydroxy-5beta-24-oxocholestanoyl-CoA  (cytosol)
   Genes: CP094468_1_799

30. acetyl-CoA C-acyltransferase, putative / 3-ketoacyl-CoA thiolase, putative, EC 2.3.1.16, 2.3.1.9
   CoA + 3alpha,7alpha-Dihydroxy-5beta-24-oxocholestanoyl-CoA => Propionyl-CoA + Chenodeoxyglycocholoyl-CoA  (cytosol)
   Genes: CP094468_1_797

31. 3alpha,7alpha,12alpha-trihydroxy-5beta-cholanoyl-CoA:propanoyl-CoA C-acyltransferase, EC 2.3.1.176
   Propionyl-CoA + Choloyl-CoA <=> CoA + 3alpha,7alpha,12alpha-Trihydroxy-5beta-24-oxocholestanoyl-CoA  (cytosol)
   Genes: CP094468_1_797

32. 3alpha,7alpha,12alpha,24-tetrahydroxy-5beta-cholestanoyl-CoA:NAD+ oxidoreductase, EC 1.1.1.35
   NAD + 3alpha,7alpha,12alpha,24-Tetrahydroxy-5beta-cholestanoyl-CoA <=> H+ + NADH + 3alpha,7alpha,12alpha-Trihydroxy-5beta-24-oxocholestanoyl-CoA  (cytosol)
   Genes: CP094468_1_799

33. 3alpha,7alpha,12alpha,24-tetrahydroxy-5beta-cholestanoyl-CoA:NAD+ oxidoreductase, EC 1.1.1.35
   NAD + (24R,25R)-3alpha,7alpha,12alpha,24-Tetrahydroxy-5beta-cholestan-26- oyl-CoA <=> H+ + NADH + 3alpha,7alpha,12alpha-Trihydroxy-5beta-24-oxocholestanoyl-CoA  (cytosol)
   Genes: CP094468_1_799

34. 4,8,12-Trimethyltridecanoyl-CoA:propanoyl-CoA C2-4,8,12-trimethyltridecanoyltransferase, EC 2.3.1.176
   Propionyl-CoA + 4,8,12-Trimethyltridecanoyl-CoA <=> CoA + 3-Oxopristanoyl-CoA  (cytosol)
   Genes: CP094468_1_797

35. Propanoyl-CoA:acetyl-CoA C-acyltransferase, EC 2.3.1.176
   Propionyl-CoA + Chenodeoxycholoyl-CoA <=> CoA + 3alpha,7alpha-Dihydroxy-5beta-24-oxocholestanoyl-CoA  (cytosol)
   Genes: CP094468_1_797

36. (3S)-3-Hydroxyacyl-CoA:NAD+ oxidoreductase, EC 1.1.1.35
   NAD + (Hydroxymethylphenyl)succinyl-CoA <=> H+ + NADH + Benzoylsuccinyl-CoA  (cytosol)
   Genes: CP094468_1_799

37. (S)-3-hydroxyacyl-CoA:NAD+ oxidoreductase, EC 1.1.1.35
   H+ + NADH + 3-Oxoadipyl-CoA => NAD + (3S)-3-Hydroxyadipyl-CoA  (cytosol)
   Genes: CP094468_1_799

38. 3-hydroxy-5-methylhex-4-enoyl-CoA:NAD+ oxidoreductase, EC 1.1.1.35
   NAD + 3-Hydroxy-5-methylhex-4-enoyl-CoA <=> H+ + NADH + 5-Methyl-3-oxo-4-hexenoyl-CoA  (cytosol)
   Genes: CP094468_1_799

39. 3-hydroxyacyl-CoA dehydrogenase (3-oxooctadecanoyl-CoA), EC 1.1.1.35
   NAD + (S)-3-Hydroxyoctadecanoyl-CoA => H+ + NADH + 3-Oxostearoyl-CoA  (cytosol)
   Genes: CP094468_1_799

40. 3-ketoacyl-CoA thiolase, EC 2.3.1.16, 2.3.1.9
   CoA + 3-Oxostearoyl-CoA => H+ + Acetyl-CoA + Palmitoyl-CoA  (cytosol)
   Genes: CP094468_1_797

41. 3-Hydroxy-2-methylpropanoate:NAD+ oxidoreductase, EC 1.1.1.35
   NAD + (2R)-3-hydroxy-2-methylpropanoate <=> H+ + NADH + (2S)-2-methyl-3-oxopropanoate  (cytosol)
   Genes: CP094468_1_799

Genes: CP094468_1_797, CP094468_1_799